scoGEM: guaiacylglycerol-beta-guaiacyl ether degradation
Organism: Streptomyces coelicolor A3(2)
2 reactions and 1 gene.
The model file names no subsystems; reactions are grouped by the subsystem or pathway that their identifiers have in BiGG, VMH, KEGG or MetaCyc, so a group may be only a fragment of its pathway.

- (+)-(alphaS,betaS)-guaiacylglycerol-beta-guaiacylether + NAD+ -> H+ + (+)-(betaS)-MPHPV + NADH in the cytoplasm. (+)-(alphaS,betaS)-guaiacylglycerol-beta-guaiacyl ether dehydrogenase, encoded by SCO3954.
- (-)-(alphaS,betaR)-guaiacylglycerol-beta-guaiacylether + NAD+ -> H+ + (-)-(betaR)-MPHPV + NADH in the cytoplasm. (-)-(alphaS,betaR)-guaiacylglycerol-beta-guaiacyl ether dehydrogenase, encoded by SCO3954.